One subsystem of 28135.5 (emmamglass/ProbioticsAndWomensHealth), a genome-scale metabolic model of Segatella oris: 17 reactions and 16 genes.
The model file names no subsystems; reactions are grouped by the subsystem or pathway that their identifiers have in BiGG, VMH, KEGG or MetaCyc, so a group may be only a fragment of its pathway.
Identifiers like poc:NCTC13071_02369 are KEGG genes, often of other species, which seem to stand in for this genome's matching genes.

- L-Lyxulose + ATP <=> L-Xylulose 1-phosphate + ADP + H+ in the cytosol. Atp:L-Xylulose 1-Phosphotransferase (EC 2.7.1.5), encoded by poc:NCTC13071_02369.
- L-Xylulose 1-phosphate <=> Glycolaldehyde + Glycerone-phosphate in the cytosol. L-Xylulose 1-Phosphate Glycolaldehyde-Lyase (Glycerone-Phosphate-Forming) (EC 4.1.2.19), encoded by poc:NCTC13071_02366.
- alpha-L-Arabinose <=> L-Ribulose in the cytosol. L-Arabinose aldose-ketose-isomerase (EC 5.3.1.4), encoded by poc:NCTC13071_01631.
- ATP + L-Ribulose <=> L-ribulose-5-phosphate + ADP + H+ in the cytosol. ATP:L-ribulose 5-phosphotransferase (EC 2.7.1.16), encoded by lpl:lp_3556.
- L-ribulose-5-phosphate <=> D-Xylulose5-phosphate in the cytosol. L-ribulose-5-phosphate 4-epimerase (EC 5.1.3.4), encoded by myr:MYRA21_3191 or poc:NCTC13071_01630.
- D-Lyxulose + ATP <=> ADP + H+ + D-Xylulose5-phosphate in the cytosol. Xylulokinase (EC 2.7.1.17), encoded by poc:NCTC13071_01513.
- D-Altronate => H2O + 2-keto-3-deoxygluconate in the cytosol. D-Altronate Hydro-Lyase (2-Dehydro-3-Deoxy-D-Gluconate-Forming) (EC 4.2.1.7), encoded by poc:NCTC13071_01350.
- NAD + 2-keto-3-deoxygluconate <=> 2,5-Diketo-3-deoxy-D-gluconate + NADH + H+ in the cytosol. 2-Dehydro-3-deoxy-D-gluconate:NAD+ 5-oxidoreductase (EC 1.1.1.125, 1.1.1.127), encoded by lal:AT746_02835.
- 5-Dehydro-4-deoxy-D-glucuronate <=> 2,5-Diketo-3-deoxy-D-gluconate in the cytosol. 5-Dehydro-4-deoxy-D-glucuronate ketol-isomerase (EC 5.3.1.17), encoded by poc:NCTC13071_02250.
- L-Lyxulose <=> L-Lyxose in the cytosol. L-Lyxose Aldose-Ketose-Isomerase (EC 5.3.1.-), encoded by poc:NCTC13071_02356.
- Ribitol 5-phosphate + CTP <=> CDP-ribitol + PPi in the cytosol. CTP:D-ribitol-5-phosphate cytidylyltransferase (EC 2.7.7.40), encoded by poc:NCTC13071_00832.
- alpha-D-Ribulose + ATP <=> ADP + H+ + D-Ribulose5-phosphate in the cytosol. ATP:D-ribulose 5-phosphotransferase (EC 2.7.1.16), encoded by lpl:lp_3556.
- D-Mannonate => H2O + 2-keto-3-deoxygluconate in the cytosol. D-mannonate hydro-lyase (EC 4.2.1.8), encoded by poc:NCTC13071_00365.
- D-Mannonate + NAD <=> D-Fructuronate + NADH + H+ in the cytosol. D-Mannonate:NAD+ 5-oxidoreductase (EC 1.1.1.57), encoded by poc:NCTC13071_00366.
- beta-D-Glucuronic acid <=> D-Fructuronate in the cytosol. D-glucuronate aldose-ketose-isomerase (EC 5.3.1.12), encoded by poc:NCTC13071_01793.
- NAD + D-Altronate <=> D-Tagaturonate + NADH + H+ in the cytosol. D-Altronate:NAD+ 3-oxidoreductase (EC 1.1.1.58), encoded by poc:NCTC13071_01672.
- galacturonate <=> D-Tagaturonate in the cytosol. D-Galacturonate aldose-ketose-isomerase (EC 5.3.1.12), encoded by poc:NCTC13071_01793.

Subsystem: Pentose and glucuronate interconversions